Nitrotoluene degradation - Polaromonas sp. Pch-P
KEGG pathway poo00633
Organism: Polaromonas sp. Pch-P (Prokaryotes > Bacteria > Betaproteobacteria > Polaromonas)
Derived from the reference map by orthology, which does not show that the pathway is active here.
Class: Metabolism > Xenobiotics biodegradation and metabolism

## Reactions
- Trinitrotoluene => 4-Hydroxylamino-2,6-dinitrotoluene. Trinitrotoluene + 2 NADPH + 2 H+ <=> 4-Hydroxylamino-2,6-dinitrotoluene + 2 NADP+ + H2O (R08014, EC 1.-.-.-). Catalysed by N-ethylmaleimide reductase: F7R28_02835.
- Trinitrotoluene => 4-Hydroxylamino-2,6-dinitrotoluene. Trinitrotoluene + 2 NADH + 2 H+ <=> 4-Hydroxylamino-2,6-dinitrotoluene + 2 NAD+ + H2O (R08017, EC 1.-.-.-). Catalysed by N-ethylmaleimide reductase: F7R28_02835.
- Trinitrotoluene => 2-Hydroxylamino-4,6-dinitrotoluene. Trinitrotoluene + 2 NADH + 2 H+ <=> 2-Hydroxylamino-4,6-dinitrotoluene + 2 NAD+ + H2O (R08042, EC 1.-.-.-). Catalysed by N-ethylmaleimide reductase: F7R28_02835.
